iCY1106_github_orig (zoey-rw/soil_microbe_GEMs): Lipid Metabolism:Arachidonic acid metabolism
Organism: an organism or community that the file does not name
12 reactions and 6 genes.

- 2 glutathione + 5(S)-HPETE -> water + oxidized glutathione;glutathione disulfide + 5(S)-HETE? in the cytoplasm. glutathione peroxidase (EC 1.1.11.9), encoded by MA-120-42.
- 2 glutathione + 5(S)-HPETE -> water + oxidized glutathione;glutathione disulfide + 5(S)-HETE? in the mitochondrion. glutathione peroxidase (EC 1.1.11.9), encoded by MA-120-363.
- water + Leukotriene A4 -> Leukotriene B4 in the cytoplasm. leukotriene-A4 hydrolase (EC 3.3.2.6), encoded by (MA-090-260) or (MA-297-428).
- 2 H+ + NADPH + oxygen + arachidonic acid -> water + nicotinamide adenine dinucleotide phosphate + 14,15-EET in the cytoplasm. dimethylallyl diphosphate (EC 1.14.14.1), encoded by MA-139-92.
- water + 14,15-EET -> 14,15-DHET in the cytoplasm. soluble epoxide hydrolase (EC 3.3.2.10), encoded by MA-184-519.
- 2 H+ + NADPH + oxygen + arachidonic acid -> water + nicotinamide adenine dinucleotide phosphate + 11,12-EET in the cytoplasm. Cytochrome P450 (EC 1.14.14.1), encoded by MA-139-92.
- water + 11,12-EET -> 11,12-DHET in the cytoplasm. soluble epoxide hydrolase (EC 3.3.2.10), encoded by MA-184-519.
- 2 H+ + NADPH + oxygen + arachidonic acid -> water + nicotinamide adenine dinucleotide phosphate + 8,9-EET in the cytoplasm. Cytochrome P450 (EC 1.14.14.1), encoded by MA-139-92.
- water + 8,9-EET -> 8,9-DHET in the cytoplasm. soluble epoxide hydrolase (EC 3.3.2.10), encoded by MA-184-519.
- 2 H+ + NADPH + oxygen + arachidonic acid -> water + nicotinamide adenine dinucleotide phosphate + 5,6-EET in the cytoplasm. Cytochrome P450 (EC 1.14.14.1), encoded by MA-139-92.
- water + 5,6-EET -> 5,6-DHET in the cytoplasm. soluble epoxide hydrolase (EC 3.3.2.10), encoded by MA-184-519.
- 2 H+ + NADPH + oxygen + arachidonic acid -> water + nicotinamide adenine dinucleotide phosphate + 16(R)-HETE in the cytoplasm. Cytochrome P450 (EC 1.14.14.1), encoded by MA-139-92.